Fatty acid metabolism - Cupriavidus sp. DF5525
KEGG pathway cupd01212
Organism: Cupriavidus sp. DF5525 (Prokaryotes > Bacteria > Betaproteobacteria > Cupriavidus)
Derived from the reference map by orthology, which does not show that the pathway is active here.
Only part of this genome's gene assignments is listed here.
Class: Pathway map

## Reactions
- Acetyl-[acyl-carrier protein] + Malonyl-[acyl-carrier protein] => Acetoacetyl-[acp]. Acetyl-[acyl-carrier protein] + Malonyl-[acyl-carrier protein] <=> Acetoacetyl-[acp] + CO2 + Acyl-carrier protein (R04355, EC 2.3.1.179). Catalysed by 3-oxoacyl-[acyl-carrier-protein] synthase II: fabF (ABNX08_015205).
- But-2-enoyl-[acyl-carrier protein] => Butyryl-[acp]. Butyryl-[acp] + NAD+ <=> But-2-enoyl-[acyl-carrier protein] + NADH + H+ (R04429, EC 1.3.1.9). Catalysed by enoyl-[acyl-carrier protein] reductase I: fabI (ABNX08_003370), fabI (ABNX08_014515).
- But-2-enoyl-[acyl-carrier protein] => Butyryl-[acp]. Butyryl-[acp] + NADP+ <=> But-2-enoyl-[acyl-carrier protein] + NADPH + H+ (R04430, EC 1.3.1.10). Catalysed by enoyl-[acyl-carrier protein] reductase I: fabI.
- Butyryl-[acp] + Malonyl-[acyl-carrier protein] => 3-Oxohexanoyl-[acp]. Butyryl-[acp] + Malonyl-[acyl-carrier protein] <=> 3-Oxohexanoyl-[acp] + CO2 + Acyl-carrier protein (R04952, EC 2.3.1.179). Catalysed by 3-oxoacyl-[acyl-carrier-protein] synthase II: fabF.
- trans-Hex-2-enoyl-[acp] => Hexanoyl-[acp]. Hexanoyl-[acp] + NAD+ <=> trans-Hex-2-enoyl-[acp] + NADH + H+ (R04955, EC 1.3.1.9). Catalysed by enoyl-[acyl-carrier protein] reductase I: fabI.
- trans-Hex-2-enoyl-[acp] => Hexanoyl-[acp]. Hexanoyl-[acp] + NADP+ <=> trans-Hex-2-enoyl-[acp] + NADPH + H+ (R04956, EC 1.3.1.10). Catalysed by enoyl-[acyl-carrier protein] reductase I: fabI.
- Hexanoyl-[acp] + Malonyl-[acyl-carrier protein] => 3-Oxooctanoyl-[acp]. Hexanoyl-[acp] + Malonyl-[acyl-carrier protein] <=> 3-Oxooctanoyl-[acp] + CO2 + Acyl-carrier protein (R04957, EC 2.3.1.179). Catalysed by 3-oxoacyl-[acyl-carrier-protein] synthase II: fabF.
- trans-Oct-2-enoyl-[acp] => Octanoyl-[acp]. Octanoyl-[acp] + NAD+ <=> trans-Oct-2-enoyl-[acp] + NADH + H+ (R04958, EC 1.3.1.9). Catalysed by enoyl-[acyl-carrier protein] reductase I: fabI.
- trans-Oct-2-enoyl-[acp] => Octanoyl-[acp]. Octanoyl-[acp] + NADP+ <=> trans-Oct-2-enoyl-[acp] + NADPH + H+ (R04959, EC 1.3.1.10). Catalysed by enoyl-[acyl-carrier protein] reductase I: fabI.
- Octanoyl-[acp] + Malonyl-[acyl-carrier protein] => 3-Oxodecanoyl-[acp]. Octanoyl-[acp] + Malonyl-[acyl-carrier protein] <=> 3-Oxodecanoyl-[acp] + CO2 + Acyl-carrier protein (R04960, EC 2.3.1.179). Catalysed by 3-oxoacyl-[acyl-carrier-protein] synthase II: fabF.
- trans-Dec-2-enoyl-[acp] => Decanoyl-[acp]. Decanoyl-[acp] + NAD+ <=> trans-Dec-2-enoyl-[acp] + NADH + H+ (R04961, EC 1.3.1.9). Catalysed by enoyl-[acyl-carrier protein] reductase I: fabI.
- trans-Dec-2-enoyl-[acp] => Decanoyl-[acp]. Decanoyl-[acp] + NADP+ <=> trans-Dec-2-enoyl-[acp] + NADPH + H+ (R04962, EC 1.3.1.10). Catalysed by enoyl-[acyl-carrier protein] reductase I: fabI.
- Decanoyl-[acp] + Malonyl-[acyl-carrier protein] => 3-Oxododecanoyl-[acp]. Decanoyl-[acp] + Malonyl-[acyl-carrier protein] <=> 3-Oxododecanoyl-[acp] + CO2 + Acyl-carrier protein (R04963, EC 2.3.1.179). Catalysed by 3-oxoacyl-[acyl-carrier-protein] synthase II: fabF.
- trans-Dodec-2-enoyl-[acp] => Dodecanoyl-[acyl-carrier protein]. Dodecanoyl-[acyl-carrier protein] + NAD+ <=> trans-Dodec-2-enoyl-[acp] + NADH + H+ (R04724, EC 1.3.1.9). Catalysed by enoyl-[acyl-carrier protein] reductase I: fabI.
- trans-Dodec-2-enoyl-[acp] => Dodecanoyl-[acyl-carrier protein]. Dodecanoyl-[acyl-carrier protein] + NADP+ <=> trans-Dodec-2-enoyl-[acp] + NADPH + H+ (R04725, EC 1.3.1.10). Catalysed by enoyl-[acyl-carrier protein] reductase I: fabI.
- Dodecanoyl-[acyl-carrier protein] + Malonyl-[acyl-carrier protein] => 3-Oxotetradecanoyl-[acp]. Dodecanoyl-[acyl-carrier protein] + Malonyl-[acyl-carrier protein] <=> 3-Oxotetradecanoyl-[acp] + CO2 + Acyl-carrier protein (R04726, EC 2.3.1.179). Catalysed by 3-oxoacyl-[acyl-carrier-protein] synthase II: fabF.
- trans-Tetradec-2-enoyl-[acp] => Tetradecanoyl-[acp]. Tetradecanoyl-[acp] + NAD+ <=> trans-Tetradec-2-enoyl-[acp] + NADH + H+ (R04966, EC 1.3.1.9). Catalysed by enoyl-[acyl-carrier protein] reductase I: fabI.
- trans-Tetradec-2-enoyl-[acp] => Tetradecanoyl-[acp]. Tetradecanoyl-[acp] + NADP+ <=> trans-Tetradec-2-enoyl-[acp] + NADPH + H+ (R04967, EC 1.3.1.10). Catalysed by enoyl-[acyl-carrier protein] reductase I: fabI.
- Tetradecanoyl-[acp] + Malonyl-[acyl-carrier protein] => 3-Oxohexadecanoyl-[acp]. Tetradecanoyl-[acp] + Malonyl-[acyl-carrier protein] <=> 3-Oxohexadecanoyl-[acp] + CO2 + Acyl-carrier protein (R04968, EC 2.3.1.179). Catalysed by 3-oxoacyl-[acyl-carrier-protein] synthase II: fabF.
- trans-Hexadec-2-enoyl-[acp] => Hexadecanoyl-[acp]. Hexadecanoyl-[acp] + NAD+ <=> trans-Hexadec-2-enoyl-[acp] + NADH + H+ (R04969, EC 1.3.1.9). Catalysed by enoyl-[acyl-carrier protein] reductase I: fabI.
- trans-Hexadec-2-enoyl-[acp] => Hexadecanoyl-[acp]. Hexadecanoyl-[acp] + NADP+ <=> trans-Hexadec-2-enoyl-[acp] + NADPH + H+ (R04970, EC 1.3.1.10). Catalysed by enoyl-[acyl-carrier protein] reductase I: fabI.
- 3-Oxopalmitoyl-CoA <=> Tetradecanoyl-CoA + Acetyl-CoA. Tetradecanoyl-CoA + Acetyl-CoA <=> CoA + 3-Oxopalmitoyl-CoA (R03991, EC 2.3.1.16). Catalysed by acetyl-CoA acyltransferase: ABNX08_039390.
- 3-Oxotetradecanoyl-CoA <=> Lauroyl-CoA + Acetyl-CoA. Lauroyl-CoA + Acetyl-CoA <=> CoA + 3-Oxotetradecanoyl-CoA (R03858, EC 2.3.1.16). Catalysed by acetyl-CoA acyltransferase: ABNX08_039390.
- 3-Oxododecanoyl-CoA <=> Decanoyl-CoA + Acetyl-CoA. Decanoyl-CoA + Acetyl-CoA <=> CoA + 3-Oxododecanoyl-CoA (R04742, EC 2.3.1.16). Catalysed by acetyl-CoA acyltransferase: ABNX08_039390.
- 3-Oxodecanoyl-CoA <=> Octanoyl-CoA + Acetyl-CoA. Octanoyl-CoA + Acetyl-CoA <=> CoA + 3-Oxodecanoyl-CoA (R03778, EC 2.3.1.16). Catalysed by acetyl-CoA acyltransferase: ABNX08_039390.
- 3-Oxooctanoyl-CoA <=> Hexanoyl-CoA + Acetyl-CoA. Hexanoyl-CoA + Acetyl-CoA <=> CoA + 3-Oxooctanoyl-CoA (R04747, EC 2.3.1.16). Catalysed by acetyl-CoA acyltransferase: ABNX08_039390.
- Hexanoyl-CoA => trans-Hex-2-enoyl-CoA. Hexanoyl-CoA + FAD <=> trans-Hex-2-enoyl-CoA + FADH2 (R04751, EC 1.3.8.1). Catalysed by butyryl-CoA dehydrogenase: ABNX08_000635.
- 3-Oxohexanoyl-CoA <=> Butanoyl-CoA + Acetyl-CoA. Acetyl-CoA + Butanoyl-CoA <=> CoA + 3-Oxohexanoyl-CoA (R01177, EC 2.3.1.16). Catalysed by acetyl-CoA acyltransferase: ABNX08_039390.
- Butanoyl-CoA <=> Crotonoyl-CoA. Butanoyl-CoA + FAD <=> FADH2 + Crotonoyl-CoA (R01175, EC 1.3.8.1). Catalysed by butyryl-CoA dehydrogenase: ABNX08_000635.
- Acetoacetyl-CoA <=> Acetyl-CoA. 2 Acetyl-CoA <=> CoA + Acetoacetyl-CoA (R00238, EC 2.3.1.16). Catalysed by acetyl-CoA acyltransferase: ABNX08_039390.
- Acetyl-CoA => Malonyl-CoA. ATP + Acetyl-CoA + HCO3- <=> ADP + Orthophosphate + Malonyl-CoA (R00742, EC 6.4.1.2). Catalysed by acetyl-CoA carboxylase, biotin carboxylase subunit: accC (ABNX08_018430); acetyl-CoA carboxylase carboxyl transferase subunit beta: accD (ABNX08_015430).
- Hexadecanoyl-[acp] => 3-Oxostearoyl-[acp]. Hexadecanoyl-[acp] + Malonyl-[acyl-carrier protein] <=> 3-Oxostearoyl-[acp] + Acyl-carrier protein + CO2 (R07762, EC 2.3.1.179). Catalysed by 3-oxoacyl-[acyl-carrier-protein] synthase II: fabF.
- (2E)-Octadecenoyl-[acp] => Octadecanoyl-[acyl-carrier protein]. (2E)-Octadecenoyl-[acp] + NADH + H+ <=> Octadecanoyl-[acyl-carrier protein] + NAD+ (R07765, EC 1.3.1.9). Catalysed by enoyl-[acyl-carrier protein] reductase I: fabI.

## Modules complete in this genome
- beta-Oxidation (M00087)
